Gut microbiome atlas model msp_0483: Tyrosine metabolism
Organism: Veillonella sp. CAG:933 (metagenomic species pangenome msp_0483)
4 reactions.
The model file names no subsystems; reactions are grouped by the subsystem or pathway that their identifiers have in BiGG, VMH, KEGG or MetaCyc, so a group may be only a fragment of its pathway.

1. 3-Fumarylpyruvate acylhydrolase, EC 3.7.1.5
   H2O + 3-Fumarylpyruvate → Pyruvate + H+ + Fumarate  (cytosol)

2. 4-hydroxyphenylacetate,NADH:oxygen oxidoreductase (3-hydroxylating), EC 1.14.13.3
   NADH + O2 + H+ + 4-Hydroxyphenylacetate → H2O + NAD + Homoprotocatechuate  (cytosol)

3. 3-Hydroxyphenylacetate,NADH:oxygen oxidoreductase (3-hydroxylating), EC 1.14.13.3
   NADH + O2 + H+ + 3-Hydroxyphenylacetate → H2O + NAD + Homoprotocatechuate  (cytosol)

4. 3,4-Dihydroxyphenylethyleneglycol:NAD+ oxidoreductase, EC 1.1.1.1
   NADH + H+ + 3,4-Dihydroxymandelaldehyde → NAD + 3,4-Dihydroxyphenylethyleneglycol  (cytosol)